galactitol degradation in an organism or community that the file does not name
Subsystem of Fischerella-sp-NIES-3754 (paromita98/RECONSTRUCTION-OF-GENOME-SCALE-METABOLIC-MODEL), a genome-scale metabolic model of an organism or community that the file does not name. It holds 4 reactions and 2 genes.

reaction | equation | compartment | EC | gene rule | PMID
rxn03489_c0: galactitol-1-phosphate:NAD+ oxidoreductase | NAD + Galactitol 1-phosphate <=> NADH + L-Tagatose 6-phosphate | cytosol | 1.1.1.251 | - | -
rxn03856_c0: Galactitol-1-phosphate:NAD oxidoreductase | NAD + Galactitol 1-phosphate <=> H+ + NADH + D-Tagatose 6-phosphate | cytosol | 1.1.1.251 | - | -
rxn02314_c0: ATP:D-tagatose-6-phosphate 1-phosphotransferase | ATP + D-Tagatose 6-phosphate => H+ + ADP + D-Tagatose 1,6-biphosphate | cytosol | 2.7.1.11 | NZ_AP017305_1_104814_105872 or NZ_AP017305_1_3705435_3704362 | -
rxn00787_c0: D-tagatose 1,6-bisphosphate D-glyceraldehyde-3-phosphate-lyase (glycerone-phosphate-forming) | D-Tagatose 1,6-biphosphate <=> Glycerone-phosphate + Glyceraldehyde3-phosphate | cytosol | 4.1.2.40 | - | -